One subsystem of Path2Models BMID000000142320, a genome-scale metabolic model of Bdellovibrio bacteriovorus str. Tiberius: 15 reactions and 17 genes.
The model assigns no subsystems; reactions are grouped by the KEGG pathway of their KEGG reaction, so a group may be only a fragment of its pathway. Arrows are two-way because the pipeline did not curate directions.

1. Butanoyl-CoA:oxygen 2-oxidoreductase, EC 1.3.3.6, 1.3.8.1, 1.3.8.7, 1.3.99.-, 1.3.99.2, 1.3.99.3
   H(+) + crotonoyl-CoA(4-) + FADH2 <-> H(+) + butanoyl-CoA + FAD  (intracellular)
   Genes: Bdt_2138

2. Butanoyl-CoA:(acceptor) 2,3-oxidoreductase, EC 1.3.1.44, 1.3.8.1, 1.3.99.2
   H(+) + NADH(2-) + crotonoyl-CoA(4-) <-> butanoyl-CoA + NAD(+)  (intracellular)
   Genes: Bdt_2138

3. (S)-3-Hydroxybutanoyl-CoA:NAD+ oxidoreductase, EC 1.1.1.157, 1.1.1.211, 1.1.1.35
   H(+) + NADH(2-) + acetoacetyl-CoA(4-) <-> (S)-3-hydroxybutanoyl-CoA(4-) + NAD(+)  (intracellular)
   Genes: Bdt_1811 or Bdt_1823

4. (S)-3-Hydroxybutanoyl-CoA hydro-lyase, EC 4.2.1.-, 4.2.1.116, 4.2.1.17, 4.2.1.55
   H2O + crotonoyl-CoA(4-) <-> (S)-3-hydroxybutanoyl-CoA(4-)  (intracellular)
   Genes: Bdt_1811 or Bdt_1824

5. (S)-3-Hydroxybutanoyl-CoA 3-epimerase, EC 5.1.2.3
   (R)-3-hydroxybutanoyl-CoA(4-) <-> (S)-3-hydroxybutanoyl-CoA(4-)  (intracellular)
   Genes: Bdt_1811

6. (S)-3-Hydroxybutanoyl-CoA:NADP+ oxidoreductase, EC 1.1.1.157, 1.1.1.35
   H(+) + acetoacetyl-CoA(4-) + NADPH <-> (S)-3-hydroxybutanoyl-CoA(4-) + NADP(+)  (intracellular)
   Genes: Bdt_1823 or Bdt_1811

7. Succinate-semialdehyde:NADP+ oxidoreductase, EC 1.2.1.16, 1.2.1.79
   2 H(+) + succinate(2-) + NADPH <-> 4-oxobutanoate + H2O + NADP(+)  (intracellular)
   Genes: Bdt_1899

8. Succinate-semialdehyde:NAD+ oxidoreductase, EC 1.2.1.16, 1.2.1.24
   2 H(+) + NADH(2-) + succinate(2-) <-> 4-oxobutanoate + H2O + NAD(+)  (intracellular)
   Genes: Bdt_1899

9. succinyl-CoA:acetoacetate CoA-transferase, EC 2.8.3.5
   acetoacetate + succinyl-CoA(5-) <-> acetoacetyl-CoA(4-) + succinate(2-)  (intracellular)
   Genes: Bdt_2057 or Bdt_2058

10. Acetyl-CoA:acetyl-CoA C-acetyltransferase, EC 2.3.1.16, 2.3.1.9
   CoA + acetoacetyl-CoA(4-) <-> 2 acetyl-CoA(4-)  (intracellular)
   Genes: Bdt_2033 or Bdt_2056

11. (S)-3-hydroxy-3-methylglutaryl-CoA acetoacetate-lyase (acetyl-CoA-forming), EC 4.1.3.4
   acetoacetate + acetyl-CoA(4-) <-> (3S)-3-hydroxy-3-methylglutaryl-CoA(5-)  (intracellular)
   Genes: Bdt_3479

12. Acetyl-CoA:formate C-acetyltransferase, EC 1.97.1.4, 2.3.1.54
   CoA + pyruvate <-> acetyl-CoA(4-) + formate  (intracellular)
   Genes: Bdt_0386 or Bdt_0740 or Bdt_0741 or Bdt_2649

13. pyruvate:ferredoxin 2-oxidoreductase (CoA-acetylating), EC 1.2.7.-, 1.2.7.1
   H(+) + CO(2) + reduced ferredoxin + acetyl-CoA(4-) <-> CoA + oxidized ferredoxin + pyruvate  (intracellular)
   Genes: Bdt_0386 or Bdt_0740 or Bdt_0741 or Bdt_2649

14. Succinate:ubiquinone oxidoreductase, EC 1.3.5.1
   succinate(2-) + Ubiquinone <-> Ubiquinol + fumarate(2-)  (intracellular)
   Genes: Bdt_0022 or Bdt_0023 or Bdt_0024

15. (3R)-3-Hydroxybutanoyl-CoA hydro-lyase, EC 1.1.1.36, 4.2.1.55
   H2O + crotonoyl-CoA(4-) <-> (R)-3-hydroxybutanoyl-CoA(4-)  (intracellular)
   Genes: Bdt_1824

Genes: Bdt_2138, Bdt_1811, Bdt_1823, Bdt_1824, Bdt_2033, Bdt_2056, Bdt_3479, Bdt_2057, Bdt_2058, Bdt_1899, Bdt_0386, Bdt_0740, Bdt_0741, Bdt_2649, Bdt_0022, Bdt_0023, Bdt_0024

Subsystem: Butanoate metabolism